One subsystem of KBase model GCF_001190945.1, a genome-scale metabolic model of Luteipulveratus mongoliensis: 3 reactions and 10 genes.
The model file names no subsystems; reactions are grouped by the subsystem or pathway that their identifiers have in BiGG, VMH, KEGG or MetaCyc, so a group may be only a fragment of its pathway.

reaction | equation | compartment | EC | gene rule | PMID
ATP:glycerol 3-phosphotransferase | ATP + Glycerol ⇌ ADP + H+ + Glycerol-3-phosphate | cytosol | 2.7.1.30 | VV02_RS24540 | -
Glycerol:NAD+ oxidoreductase | NAD + Glycerol ⇌ NADH + H+ + D-Glyceraldehyde | cytosol | 1.1.1.-, 1.1.1.1, 1.1.1.21 | VV02_RS07870 and VV02_RS16065 and VV02_RS20130 | -
D-Glyceraldehyde:NAD+ oxidoreductase | H2O + NAD + D-Glyceraldehyde → NADH + 2 H+ + Glycerate | cytosol | 1.2.1.3 | VV02_RS04150 and VV02_RS10095 and VV02_RS09505 and VV02_RS10090 and VV02_RS05015 and VV02_RS09595 | -

Subsystem: Glycerolipid metabolism